AGORA2 Aeromonas hydrophila ML09 119: Primary amine metabolism
Organism: Aeromonas hydrophila ML09 119
3 reactions and 4 genes.

1. N-Methyl-2-oxoglutaramate methylamidohydrolase
   H2O + N-Methyl-2-oxoglutaramate <-> 2-Oxoglutarate + methylammonium  (cytosol)
   Genes: WP_011707867.1 or WP_016349471.1

2. NADH:trimethylamine-N-oxide oxidoreductase, irreversible
   FAD + H2O + trimethylamine -> FADH2 + H+ + Trimethylamine N-oxide  (cytosol)
   Genes: AHML_RS21535 or AHML_RS15785

3. NADH:trimethylamine-N-oxide oxidorductase, irreversible
   2 H+ + NADH + Trimethylamine N-oxide -> H2O + NAD+ + trimethylamine  (cytosol)
   Genes: AHML_RS15785 or AHML_RS21535